One subsystem of AGORA 1.03 Lactobacillus delbrueckii subsp. bulgaricus ATCC 11842, a genome-scale metabolic model of Lactobacillus delbrueckii subsp. bulgaricus ATCC 11842: 9 reactions and 3 genes.

1. 3-deoxy-D-arabino-heptulosonate 7-phosphate synthetase, EC 2.5.1.54
   D-Erythrose 4-phosphate + H2O + Phosphoenolpyruvate -> 2-Dehydro-3-deoxy-D-arabino-heptonate 7-phosphate + phosphate  (cytosol)

2. 3-dehydroquinate synthase, EC 4.2.3.4
   2-Dehydro-3-deoxy-D-arabino-heptonate 7-phosphate -> 3-Dehydroquinate + phosphate  (cytosol)

3. 3-dehydroquinate dehydratase, irreversible, EC 4.2.1.10
   3-Dehydroquinate -> 3-Dehydroshikimate + H2O  (cytosol)

4. shikimate dehydrogenase, EC 1.1.1.25, 1.1.1.282
   3-Dehydroshikimate + H+ + NADPH <-> NADP+ + Shikimate  (cytosol)

5. shikimate kinase, EC 2.7.1.71
   ATP + Shikimate -> ADP + H+ + Shikimate 5-phosphate  (cytosol)
   Genes: 390333.10.peg.1412

6. 3-phosphoshikimate 1-carboxyvinyltransferase, EC 2.5.1.19
   Phosphoenolpyruvate + Shikimate 5-phosphate <-> 5-O-(1-Carboxyvinyl)-3-phosphoshikimate + phosphate  (cytosol)
   Genes: 390333.10.peg.1411

7. chorismate synthase, EC 4.2.3.5
   5-O-(1-Carboxyvinyl)-3-phosphoshikimate -> chorismate + phosphate  (cytosol)

8. L-arogenate:2-oxoglutarate aminotransferase
   L-Arogenate + Oxaloacetate <-> L-aspartate(1-) + Prephenate  (cytosol)
   Genes: 390333.10.peg.400

9. Phenylalanine Transaminase, EC 2.6.1.1, 2.6.1.5, 2.6.1.57
   2-Oxoglutarate + L-phenylalanine <-> L-glutamate(1-) + keto-phenylpyruvate  (cytosol)
   Genes: 390333.10.peg.400

Subsystem: Phenylalanine metabolism